1238993.3 (emmamglass/Bacterial_Pathogens_GENRE_Database): Pyrimidine metabolism
Organism: Mycoplasmoides pneumoniae M129-B7
49 reactions and 31 genes.
The model file names no subsystems; reactions are grouped by the subsystem or pathway that their identifiers have in BiGG, VMH, KEGG or MetaCyc, so a group may be only a fragment of its pathway.
The model names genes by KEGG entries, such as mpn:MPN001. These are probably homologs, not this organism's own genes.

- PPi => dCTP in the cytosol. Deoxycytidine Triphosphate:Dna Deoxynucleotidyltransferase (Dna-Directed) (EC 2.7.7.7), encoded by mpn:MPN001 or mpn:MPN007 or mpb:C985_0036 or mpn:MPN378 or mpn:MPN618 or mpn:MPN379 or cts:Ctha_0031 or mpj:MPNE_0523.
- dCTP + Cytidine <=> CMP + H+ + dCDP in the cytosol. dCTP:cytidine 5'-phosphotransferase (EC 2.7.1.48), encoded by mpn:MPN561.
- CDP + trdrd <=> dCDP + H2O + trdox in the cytosol. 2'-Deoxycytidine diphosphate:oxidized-thioredoxin 2'-oxidoreductase (EC 1.17.4.1), encoded by pzi:CWO85_01355 or mpn:MPN324 or mpn:MPN322.
- Uridine + dCTP <=> H+ + UMP + dCDP in the cytosol. dCTP:uridine 5'-phosphotransferase (EC 2.7.1.48), encoded by mpn:MPN561.
- UMP + H2O => Uridine + Phosphate in the cytosol. Rxnqt-4150 (EC 3.1.3.5), encoded by upr:UP3_c0081.
- H2O + H+ + Cytidine <=> NH3 + Uridine in the cytosol. Cytidine Deaminase (EC 3.5.4.5), encoded by mpn:MPN065.
- ITP + Uridine <=> H+ + IDP + UMP in the cytosol. ITP:uridine 5'-phosphotransferase (EC 2.7.1.48), encoded by mpn:MPN561.
- ITP + Cytidine <=> CMP + H+ + IDP in the cytosol. ITP:cytidine 5'-phosphotransferase (EC 2.7.1.48), encoded by mpn:MPN561.
- ATP + H+ + UMP <=> ADP + UDP in the cytosol. Ump Kinase (EC 2.7.4.14, 2.7.4.22, 2.7.4.4), encoded by mpm:MPNA6320 or mpm:MPNA4760.
- dUTP + Uridine <=> H+ + UMP + dUDP in the cytosol. dUTP:uridine 5'-phosphotransferase (EC 2.7.1.48), encoded by mpn:MPN561.
- dGTP + Uridine <=> H+ + UMP + dGDP in the cytosol. dGTP:uridine 5'-phosphotransferase (EC 2.7.1.48), encoded by mpn:MPN561.
- GTP + Uridine <=> GDP + H+ + UMP in the cytosol. GTP:uridine 5'-phosphotransferase (EC 2.7.1.48), encoded by mpn:MPN561.
- UTP + Uridine <=> UDP + H+ + UMP in the cytosol. UTP:uridine 5'-phosphotransferase (EC 2.7.1.48), encoded by mpn:MPN561.
- Uridine + TTP <=> H+ + UMP + dTDP in the cytosol. dTTP:uridine 5'-phosphotransferase (EC 2.7.1.48), encoded by mpn:MPN561.
- ATP + Uridine <=> ADP + H+ + UMP in the cytosol. ATP:uridine 5'-phosphotransferase (EC 2.7.1.48), encoded by mpn:MPN561.
- dATP + Uridine <=> H+ + UMP + dADP in the cytosol. dATP:uridine 5'-phosphotransferase (EC 2.7.1.48), encoded by mpn:MPN561.
- dATP + Cytidine <=> CMP + H+ + dADP in the cytosol. dATP:cytidine 5'-phosphotransferase (EC 2.7.1.48), encoded by mpn:MPN561.
- ATP + H+ + dTMP <=> dTDP + ADP in the cytosol. Thymidylate Kinase (EC 2.7.4.12, 2.7.4.13, 2.7.4.9), encoded by mpn:MPN006.
- TTP + Cytidine <=> CMP + H+ + dTDP in the cytosol. dTTP:cytidine 5'-phosphotransferase (EC 2.7.1.48), encoded by mpn:MPN561.
- dGTP + Cytidine <=> CMP + H+ + dGDP in the cytosol. dGTP:cytidine 5'-phosphotransferase (EC 2.7.1.48), encoded by mpn:MPN561.
- UDP + trdrd <=> dUDP + H2O + trdox in the cytosol. 2'-Deoxyuridine 5'-diphosphate:oxidized-thioredoxin (EC 1.17.4.1), encoded by pzi:CWO85_01355 or mpn:MPN324 or mpn:MPN322.
- ATP + H+ + dUMP <=> ADP + dUDP in the cytosol. ATP:dUMP phosphotransferase (EC 2.7.4.4, 2.7.4.9), encoded by mpn:MPN006.
- dUTP + Cytidine <=> CMP + H+ + dUDP in the cytosol. dUTP:cytidine 5'-phosphotransferase (EC 2.7.1.48), encoded by mpn:MPN561.
- trdox + NADPH + H+ <=> trdrd + NADP in the cytosol. Thioredoxin Reductase (Nadph) (EC 1.6.4.5, 1.8.1.9), encoded by mkn:MKAN_27165 or mpn:MPN240.
- ATP + H+ + dCMP <=> ADP + dCDP in the cytosol. Cytidylate Kinase (EC 2.7.4.14, 2.7.4.25), encoded by mpm:MPNA4760.
- PPi => TTP in the cytosol. Deoxythymidine Triphosphate:Dna Deoxynucleotidyltransferase (Dna-Directed) (EC 2.7.7.7), encoded by mpn:MPN001 or mpn:MPN007 or mpb:C985_0036 or mpn:MPN378 or mpn:MPN618 or mpn:MPN379 or cts:Ctha_0031 or mpj:MPNE_0523.
- PPi => UTP in the cytosol. UTP:RNA uridylyltransferase (EC 2.7.7.48, 2.7.7.52, 2.7.7.6), encoded by mpn:MPN024 or mpn:MPN516 or mpn:MPN515 or mpm:MPNA1910 or mfv:Mfer_0442.
- UTP + Cytidine <=> UDP + CMP + H+ in the cytosol. UTP:cytidine 5'-phosphotransferase (EC 2.7.1.48), encoded by mpn:MPN561.
- PPi => CTP in the cytosol. Ctp:Rna Cytidylyltransferase (Dna-Directed) (EC 2.7.7.48, 2.7.7.6), encoded by mpn:MPN024 or mpn:MPN516 or mpn:MPN515 or mpm:MPNA1910 or mfv:Mfer_0442.
- 2',3'-Cyclic UMP + H2O <=> 3'-UMP + H+ in the cytosol. 2',3'-Cyclic UMP 3'-nucleotidohydrolase (EC 3.1.4.16), encoded by upr:UP3_c0081.
- H2O + 3'-UMP => Phosphate + Uridine in the cytosol. 3'-nucleotidase (3'-UMP) (EC 3.1.3.6), encoded by upr:UP3_c0081.
- H2O + CMP => Cytidine + Phosphate in the cytosol. Cytidine-5'-Monophosphate Phosphohydrolase (EC 3.1.3.5, 3.1.3.91), encoded by upr:UP3_c0081.
- ATP + Cytidine <=> ADP + CMP + H+ in the cytosol. ATP:cytidine 5'-phosphotransferase (EC 2.7.1.-, 2.7.1.213, 2.7.1.48), encoded by mpn:MPN561.
- GTP + Cytidine <=> GDP + CMP + H+ in the cytosol. GTP:cytidine 5'-phosphotransferase (EC 2.7.1.-, 2.7.1.48), encoded by mpn:MPN561.
- 2',3'-Cyclic CMP + H2O <=> 3'-CMP + H+ in the cytosol. 2',3'-Cyclic CMP 3'-nucleotidohydrolase (EC 3.1.4.16), encoded by upr:UP3_c0081.
- H2O + 3'-CMP => Phosphate + Cytidine in the cytosol. 3'-nucleotidase (3'-cMP) (EC 3.1.3.6), encoded by upr:UP3_c0081.
- H2CO3 + H2O + 2 ATP + L-Glutamine => 2 ADP + Phosphate + L-Glutamate + 2 H+ + Carbamoylphosphate in the cytosol. CARBPSYN-RXN (EC 6.3.5.5), encoded by haxi:HAALTHF_04080n.
- ATP + CMP + H+ <=> ADP + CDP in the cytosol. Cytidylate Kinase (EC 2.7.4.14, 2.7.4.25), encoded by mpm:MPNA4760.
- Deoxyuridine + Phosphate <=> Uracil + deoxyribose-1-phosphate in the cytosol. deoxyuridine:orthophosphate 2-deoxy-D-ribosyltransferase (EC 2.4.2.1, 2.4.2.23, 2.4.2.3), encoded by mpn:MPN062 or mpn:MPN064.
- Uracil + PRPP => PPi + H+ + UMP in the cytosol. UMP diphosphorylase (EC 2.4.2.9), encoded by mpn:MPN033.
- Phosphate + Thymidine <=> Thymine + deoxyribose-1-phosphate in the cytosol. Thymidine:Phosphate Deoxy-Alpha-D-Ribosyltransferase (EC 2.4.2.2, 2.4.2.4), encoded by mpn:MPN064.
- dUMP + 5-10-Methylenetetrahydrofolate => dTMP + Dihydrofolate in the cytosol. 5,10-Methylenetetrahydrofolate:dUMP C-methyltransferase (EC 2.1.1.45), encoded by mpn:MPN320.
- H2O + dTMP => Thymidine + Phosphate in the cytosol. 5'-nucleotidase (dTMP) (EC 3.1.3.35, 3.1.3.5), encoded by upr:UP3_c0081.
- Thymidine + ATP <=> dTMP + ADP + H+ in the cytosol. ATP:thymidine 5'-phosphotransferase (EC 2.7.1.21), encoded by mpm:MPNA0440.
- Deoxycytidine + ATP <=> dCMP + ADP + H+ in the cytosol. ATP:deoxycitidine 5'-phosphotransferase (EC 2.7.1.145, 2.7.1.74), encoded by mpm:MPNA3860.
- H2O + dCMP => Phosphate + Deoxycytidine in the cytosol. 5'-Nucleotidase (Dcmp) (EC 3.1.3.-, 3.1.3.5), encoded by upr:UP3_c0081.
- H2O + H+ + Deoxycytidine <=> NH3 + Deoxyuridine in the cytosol. Deoxycytidine aminohydrolase (EC 3.5.4.14, 3.5.4.5), encoded by mpn:MPN065.
- ATP + Deoxyuridine <=> ADP + H+ + dUMP in the cytosol. ATP:deoxyuridine 5'-phosphotransferase (EC 2.7.1.21), encoded by mpm:MPNA0440.
- H2O + dUMP => Phosphate + Deoxyuridine in the cytosol. 5'-Nucleotidase (Dump) (EC 3.1.3.5), encoded by upr:UP3_c0081.

Genes: mkn:MKAN_27165, mpn:MPN240, mpn:MPN001, mpn:MPN007, mpb:C985_0036, mpn:MPN378, mpn:MPN618, mpn:MPN379, cts:Ctha_0031, mpj:MPNE_0523, pzi:CWO85_01355, mpn:MPN324, mpn:MPN322, mpn:MPN062, mpn:MPN064, mpn:MPN024, mpn:MPN516, mpn:MPN515, mpm:MPNA1910, mfv:Mfer_0442, mpn:MPN320, mpm:MPNA3860, upr:UP3_c0081, mpn:MPN033, mpn:MPN006, haxi:HAALTHF_04080n, mpn:MPN065, mpm:MPNA6320, mpm:MPNA4760, mpm:MPNA0440, mpn:MPN561